Cardiolipin Biosynthesis CL(i-12:0/i-12:0/i-24:0/i-13:0) (SMP0051375, PW052283)

Organism: Homo sapiens
Category: Disease

Reactions
1. NADH + Dihydroxyacetone phosphate + Hydrogen Ion => NAD + Glycerol 3-phosphate; catalysed by Glycerol-3-phosphate dehydrogenase [NAD(+)], cytoplasmic (GPD1)
2. Isododecanoyl-CoA + Glycerol 3-phosphate => Coenzyme A + LPA(i-12:0/0:0); catalysed by Glycerol-3-phosphate acyltransferase 1, mitochondrial (GPAM)
3. LPA(i-12:0/0:0) + Isododecanoyl-CoA => Coenzyme A + PA(i-12:0/i-12:0); catalysed by 1-acyl-sn-glycerol-3-phosphate acyltransferase epsilon (AGPAT5)
4. PA(i-12:0/i-12:0) + Cytidine triphosphate => Pyrophosphate + CDP-DG(i-12:0/i-12:0); catalysed by Phosphatidate cytidylyltransferase 2 (CDS2); EC 2.7.7.41
5. CDP-DG(i-12:0/i-12:0) + Glycerol 3-phosphate => Cytidine monophosphate + PGP(i-12:0/i-12:0); catalysed by CDP-diacylglycerol--glycerol-3-phosphate 3-phosphatidyltransferase, mitochondrial (PGS1); EC 2.7.8.5
6. Water + PGP(i-12:0/i-12:0) => PG(i-12:0/i-12:0) + Phosphate; catalysed by Phosphatidylglycerophosphatase and protein-tyrosine phosphatase 1 (PTPMT1)
7. PG(i-12:0/i-12:0) + CDP-DG(i-24:0/i-13:0) => Cytidine monophosphate + CL(i-12:0/i-12:0/i-24:0/i-13:0); catalysed by Cardiolipin synthase (CRLS1)

Linked pathways
Glycolysis via Dihydroxyacetone phosphate

Proteins
Phosphatidate cytidylyltransferase 2 (CDS2, O95674); Cardiolipin synthase (CRLS1, Q9UJA2); CDP-diacylglycerol--glycerol-3-phosphate 3-phosphatidyltransferase, mitochondrial (PGS1, Q32NB8); Glycerol-3-phosphate acyltransferase 1, mitochondrial (GPAM, Q9HCL2); Glycerol-3-phosphate dehydrogenase [NAD(+)], cytoplasmic (GPD1, P21695); Phosphatidylglycerophosphatase and protein-tyrosine phosphatase 1 (PTPMT1, Q8WUK0); 1-acyl-sn-glycerol-3-phosphate acyltransferase epsilon (AGPAT5, Q9NUQ2)

Metabolites
CDP-DG(i-12:0/i-12:0); CDP-DG(i-24:0/i-13:0); CL(i-12:0/i-12:0/i-24:0/i-13:0); Coenzyme A; Cytidine monophosphate; Cytidine triphosphate; Dihydroxyacetone phosphate; Glycerol 3-phosphate; Hydrogen Ion; Isododecanoyl-CoA; LPA(i-12:0/0:0); NAD; NADH; PA(i-12:0/i-12:0); PG(i-12:0/i-12:0); PGP(i-12:0/i-12:0); Phosphate; Pyrophosphate; Water

Description
Cardiolipin (CL) is an important component of the inner mitochondrial membrane where it constitutes about 20% of the total lipid composition. It is essential for the optimal function of numerous enzymes that are involved in mitochondrial energy metabolism. (Wikipedia) Cardiolipin biosynthesis occurs mainly in the mitochondria, but there also exists an alternative synthesis route for CDP-diacylglycerol that takes place in the endoplasmic reticulum. This second route may supplement this pathway. All membrane-localized enzymes are coloured dark green in the image. First, dihydroxyacetone phosphate (or glycerone phosphate) from glycolysis is used by the cytosolic enzyme glycerol-3-phosphate dehydrogenase [NAD(+)] to synthesize sn-glycerol 3-phosphate. Second, the mitochondrial outer membrane enzyme glycerol-3-phosphate acyltransferase esterifies an acyl-group to the sn-1 position of sn-glycerol 3-phosphate to form 1-acyl-sn-glycerol 3-phosphate (lysophosphatidic acid or LPA). Third, the enzyme 1-acyl-sn-glycerol-3-phosphate acyltransferase converts LPA into phosphatidic acid (PA or 1,2-diacyl-sn-glycerol 3-phosphate) by esterifying an acyl-group to the sn-2 position of the glycerol backbone. PA is then transferred to the inner mitochondrial membrane to continue cardiolipin synthesis. Fourth, magnesium-dependent phosphatidate cytidylyltransferase catalyzes the conversion of PA into CDP-diacylglycerol. Fifth, CDP-diacylglycerol--glycerol-3-phosphate 3-phosphatidyltransferase synthesizes phosphatidylglycerophosphate (PGP). Sixth, phosphatidylglycerophosphatase and protein-tyrosine phosphatase dephosphorylates PGP to form phosphatidylglycerol (PG). Last, cardiolipin synthase catalyzes the synthesis of cardiolipin by transferring a phosphatidyl group from a second CDP-diacylglycerol to PG. It requires a divalent metal cation cofactor. Newly synthesized cardiolipins undergo remodeling, a process carried out by the enzyme tafazzin. A mutated tafazzin gene disrupts this post-synthetic remodeling and causes Barth syndrome (BTHS), an X-linked human disease (PMID: 16973164). BTHS patients seem to lack acyl specificity and consequently, many potential cardiolipin species can exist (PMID: 16226238).

References
PMID 16678169, PMID 21173190, PMID 22409430, PMID 18238778, PMID 16460752, PMID 24549054, PMID 7772607, PMID 14702039, PMID 17974005